One subsystem of Path2Models BMID000000141122, a genome-scale metabolic model of Brucella canis HSK A52141: 3 reactions and 9 genes.
The model assigns no subsystems; reactions are grouped by the KEGG pathway of their KEGG reaction, so a group may be only a fragment of its pathway. Arrows are two-way because the pipeline did not curate directions.

1. 5,10-Methylenetetrahydrofolate:glycine hydroxymethyltransferase, EC 2.1.2.1
   (6R)-5,10-methylenetetrahydrofolate + H2O + glycine <-> L-serine + (6S)-5,6,7,8-tetrahydrofolate  (intracellular)
   Genes: BCA52141_I0510 or BCA52141_II0183 or MetaCyc_GJV1_2916_MONOMER or MetaCyc_GJV1_319_MONOMER

2. L-Asparagine amidohydrolase, EC 3.5.1.1, 3.5.1.38, 3.5.5.4
   NH4(+) + L-aspartate(1-) <-> L-asparagine zwitterion + H2O  (intracellular)
   Genes: BCA52141_I2070 or BCA52141_I2072 or MetaCyc_GJV1_526_MONOMER or MetaCyc_GJV1_1291_MONOMER or MetaCyc_GJV1_1293_MONOMER

3. L-aspartate:ammonia ligase (AMP-forming), EC 6.3.1.1, 6.3.5.4
   H(+) + diphosphate(3-) + AMP + L-asparagine zwitterion <-> NH4(+) + ATP + L-aspartate(1-)  (intracellular)
   Genes: BCA52141_I2070 or BCA52141_I2072

Genes: BCA52141_I2070, BCA52141_I2072, MetaCyc_GJV1_526_MONOMER, MetaCyc_GJV1_1291_MONOMER, MetaCyc_GJV1_1293_MONOMER, BCA52141_I0510, BCA52141_II0183, MetaCyc_GJV1_2916_MONOMER, MetaCyc_GJV1_319_MONOMER

Subsystem: Cyanoamino acid metabolism